Histidine metabolism in an organism or community that the file does not name
Subsystem of Model Exported from COBRA Toolbox (emilpaulitz/PCM), a genome-scale metabolic model of an organism or community that the file does not name. It holds 15 reactions and 8 genes.

reaction | equation | compartment | EC | gene rule | PMID
1-(5-phospho-D-ribosyl)-ATP:diphosphate phospho-alpha-D-ribosyl-transferase | Diphosphate, Pyrophosphate + 1-(5-Phospho-D-ribosyl)-ATP + 3.84815 prot_G00134 => Adenosine 5-triphosphate + 6 H+, proton + 5-Phosphoribosyl 1-pyrophosphate | chloroplast | 2.4.2.17 | ATBay_0_1G18710 | -
1-(5-phospho-D-ribosyl)-ATP:diphosphate phospho-alpha-D-ribosyl-transferase (reversible) | Adenosine 5-triphosphate + 6 H+, proton + 5-Phosphoribosyl 1-pyrophosphate + 3.84815 prot_G00134 => Diphosphate, Pyrophosphate + 1-(5-Phospho-D-ribosyl)-ATP | chloroplast | 2.4.2.17 | ATBay_0_1G18710 | -
1-(5-phospho-D-ribosyl)-ATP:diphosphate phospho-alpha-D-ribosyl-transferase | Diphosphate, Pyrophosphate + 1-(5-Phospho-D-ribosyl)-ATP + 3.81389 prot_G00375 => Adenosine 5-triphosphate + 6 H+, proton + 5-Phosphoribosyl 1-pyrophosphate | chloroplast | 2.4.2.17 | ATBay_0_1G52570 | -
1-(5-phospho-D-ribosyl)-ATP:diphosphate phospho-alpha-D-ribosyl-transferase (reversible) | Adenosine 5-triphosphate + 6 H+, proton + 5-Phosphoribosyl 1-pyrophosphate + 3.81389 prot_G00375 => Diphosphate, Pyrophosphate + 1-(5-Phospho-D-ribosyl)-ATP | chloroplast | 2.4.2.17 | ATBay_0_1G52570 | -
Phosphoribosyl-ATP pyrophosphohydrolase | H2O, water + 1-(5-Phospho-D-ribosyl)-ATP + 0.0140166 prot_G00275 => Diphosphate, Pyrophosphate + 3 H+, proton + Phosphoribosyl-AMP | chloroplast | 3.6.1.31 | ATBay_0_1G38650 | -
5-Amino-2-oxopentanoate:2-oxoglutarate aminotransferase | alpha-Ketoglutarate, 2-Oxoglutarate + H+, proton + L-Histidinol phosphate + 0.0235844 prot_G00047 => Glutamate + 3-(Imidazol-4-yl)-2-oxopropyl phosphate | chloroplast | 2.6.1.9 | ATBay_0_1G64670 | -
5-Amino-2-oxopentanoate:2-oxoglutarate aminotransferase (reversible) | Glutamate + 3-(Imidazol-4-yl)-2-oxopropyl phosphate + 0.00324095 prot_G00047 => alpha-Ketoglutarate, 2-Oxoglutarate + H+, proton + L-Histidinol phosphate | chloroplast | 2.6.1.9 | ATBay_0_1G64670 | -
5-Amino-2-oxopentanoate:2-oxoglutarate aminotransferase | alpha-Ketoglutarate, 2-Oxoglutarate + H+, proton + L-Histidinol phosphate + 0.0254903 prot_G01206 => Glutamate + 3-(Imidazol-4-yl)-2-oxopropyl phosphate | chloroplast | 2.6.1.9 | ATBay_0_4G27640 | -
5-Amino-2-oxopentanoate:2-oxoglutarate aminotransferase (reversible) | Glutamate + 3-(Imidazol-4-yl)-2-oxopropyl phosphate + 0.00350287 prot_G01206 => alpha-Ketoglutarate, 2-Oxoglutarate + H+, proton + L-Histidinol phosphate | chloroplast | 2.6.1.9 | ATBay_0_4G27640 | -
L-histidinol-phosphate phosphohydrolase | H2O, water + L-Histidinol phosphate + 0.447825 prot_standard => Orthophosphate + 2 H+, proton + L-histidinol | chloroplast | 3.1.3.15 | - | -
1-(5-phospho-D-ribosyl)-AMP 1,6-hydrolase | H2O, water + Phosphoribosyl-AMP + 0.744248 prot_G00275 => 5-(5-Phospho-D-ribosylaminoformimino)-1-(5-phosphoribosyl)-imidazole-4-carboxamide | chloroplast | 3.5.4.19 | ATBay_0_1G38650 | -
N-(5'-phospho-D-ribosylformimino)-5-amino-1- (5''-phospho-D-ribosyl)-4-imidazolecarboxamide ketol-isomerase; | 5-(5-Phospho-D-ribosylaminoformimino)-1-(5-phosphoribosyl)-imidazole-4-carboxamide + 0.447825 prot_standard => N-(5'-Phospho-D-1'-ribulosylformimino)-5-amino-1-(5''-phospho-D-ribosyl)-4-imidazolecarboxamide | chloroplast | 5.3.1.16 | - | -
5-[(5-phospho-1-deoxy-D-ribulos-1-ylamino)methylideneamino]-1-(5-phospho-beta-D-ribosyl)imidazole-4-carboxamide D-erythro-1-(imidazol-4-yl)glycerol 3-phosphate-lyase (L-glutamine-hydrolysing; 5-amino-1-(5-phospho-beta-D-ribosyl)imidazole-4-carboxamide-forming) | Glutamine + N-(5'-Phospho-D-1'-ribulosylformimino)-5-amino-1-(5''-phospho-D-ribosyl)-4-imidazolecarboxamide + 1.81741 prot_G01105 => Glutamate + 3 H+, proton + D-erythro-1-(Imidazol-4-yl)glycerol 3-phosphate + 5-amino-1-(5-phospho-D-ribosyl)imidazole-4-carboxamide | chloroplast | 4.3.2.10 | ATBay_0_4G33930 | -
D-erythro-1-(Imidazol-4-yl)glycerol 3-phosphate hydro-lyase | D-erythro-1-(Imidazol-4-yl)glycerol 3-phosphate + 0.00811194 prot_G00782 => H2O, water + 3-(Imidazol-4-yl)-2-oxopropyl phosphate | chloroplast | 4.2.1.19 | ATBay_0_3G31730 | -
D-erythro-1-(Imidazol-4-yl)glycerol 3-phosphate hydro-lyase | D-erythro-1-(Imidazol-4-yl)glycerol 3-phosphate + 0.00680083 prot_G01069 => H2O, water + 3-(Imidazol-4-yl)-2-oxopropyl phosphate | chloroplast | 4.2.1.19 | ATBay_0_4G22050 | -